One subsystem of modelKMX_hLF (edkerk/pcSecYeastSpecies), a genome-scale metabolic model of an organism or community that the file does not name: 21476 reactions and 269 genes (part 103 of 103).
The model file names no subsystems; reactions are grouped by the subsystem or pathway that their identifiers have in BiGG, VMH, KEGG or MetaCyc, so a group may be only a fragment of its pathway.

reaction | equation | compartment | EC | gene rule | PMID
r_1586_2_fwd_complex_formation | KLMA_10546_folding [cell envelope] => r 1586 2 fwd complex [cytoplasm] | several | - | - | -
r_1586_2_rvs_complex_formation | KLMA_10546_folding [cell envelope] => r 1586 2 rvs complex [cytoplasm] | several | - | - | -
r_1586_3_fwd_complex_formation | KLMA_10547_folding [cell envelope] => r 1586 3 fwd complex [cytoplasm] | several | - | - | -
r_1586_3_rvs_complex_formation | KLMA_10547_folding [cell envelope] => r 1586 3 rvs complex [cytoplasm] | several | - | - | -
r_1586_4_fwd_complex_formation | KLMA_50032_folding [cell envelope] => r 1586 4 fwd complex [cytoplasm] | several | - | - | -
r_1586_4_rvs_complex_formation | KLMA_50032_folding [cell envelope] => r 1586 4 rvs complex [cytoplasm] | several | - | - | -
r_1586_5_fwd_complex_formation | KLMA_80389_folding [cell envelope] => r 1586 5 fwd complex [cytoplasm] | several | - | - | -
r_1586_5_rvs_complex_formation | KLMA_80389_folding [cell envelope] => r 1586 5 rvs complex [cytoplasm] | several | - | - | -
r_1586_6_fwd_complex_formation | KLMA_70003_folding [cell envelope] => r 1586 6 fwd complex [cytoplasm] | several | - | - | -
r_1586_6_rvs_complex_formation | KLMA_70003_folding [cell envelope] => r 1586 6 rvs complex [cytoplasm] | several | - | - | -
r_1586_7_fwd_complex_formation | KLMA_80273_folding [cell envelope] => r 1586 7 fwd complex [cytoplasm] | several | - | - | -
r_1586_7_rvs_complex_formation | KLMA_80273_folding [cell envelope] => r 1586 7 rvs complex [cytoplasm] | several | - | - | -
r_1586_8_fwd_complex_formation | KLMA_50360_folding [cell envelope] => r 1586 8 fwd complex [cytoplasm] | several | - | - | -
r_1586_8_rvs_complex_formation | KLMA_50360_folding [cell envelope] => r 1586 8 rvs complex [cytoplasm] | several | - | - | -
r_1586_9_fwd_complex_formation | KLMA_50361_folding [cell envelope] => r 1586 9 fwd complex [cytoplasm] | several | - | - | -
r_1586_9_rvs_complex_formation | KLMA_50361_folding [cell envelope] => r 1586 9 rvs complex [cytoplasm] | several | - | - | -
r_1588_10_fwd_complex_formation | KLMA_50362_folding [cell envelope] => r 1588 10 fwd complex [cytoplasm] | several | - | - | -
r_1588_10_rvs_complex_formation | KLMA_50362_folding [cell envelope] => r 1588 10 rvs complex [cytoplasm] | several | - | - | -
r_1588_12_fwd_complex_formation | KLMA_20580_folding [cell envelope] => r 1588 12 fwd complex [cytoplasm] | several | - | - | -
r_1588_12_rvs_complex_formation | KLMA_20580_folding [cell envelope] => r 1588 12 rvs complex [cytoplasm] | several | - | - | -
r_1588_18_fwd_complex_formation | KLMA_20638_folding [cell envelope] => r 1588 18 fwd complex [cytoplasm] | several | - | - | -
r_1588_18_rvs_complex_formation | KLMA_20638_folding [cell envelope] => r 1588 18 rvs complex [cytoplasm] | several | - | - | -
r_1588_19_fwd_complex_formation | KLMA_50363_folding [cell envelope] => r 1588 19 fwd complex [cytoplasm] | several | - | - | -
r_1588_19_rvs_complex_formation | KLMA_50363_folding [cell envelope] => r 1588 19 rvs complex [cytoplasm] | several | - | - | -
r_1588_1_fwd_complex_formation | KLMA_10545_folding [cell envelope] => r 1588 1 fwd complex [cytoplasm] | several | - | - | -
r_1588_1_rvs_complex_formation | KLMA_10545_folding [cell envelope] => r 1588 1 rvs complex [cytoplasm] | several | - | - | -
r_1588_20_fwd_complex_formation | KLMA_50364_folding [cell envelope] => r 1588 20 fwd complex [cytoplasm] | several | - | - | -
r_1588_20_rvs_complex_formation | KLMA_50364_folding [cell envelope] => r 1588 20 rvs complex [cytoplasm] | several | - | - | -
r_1588_21_fwd_complex_formation | KLMA_60507_folding [cell envelope] => r 1588 21 fwd complex [cytoplasm] | several | - | - | -
r_1588_21_rvs_complex_formation | KLMA_60507_folding [cell envelope] => r 1588 21 rvs complex [cytoplasm] | several | - | - | -
r_1588_22_fwd_complex_formation | KLMA_30607_folding [cell envelope] => r 1588 22 fwd complex [cytoplasm] | several | - | - | -
r_1588_22_rvs_complex_formation | KLMA_30607_folding [cell envelope] => r 1588 22 rvs complex [cytoplasm] | several | - | - | -
r_1588_23_fwd_complex_formation | KLMA_60180_folding [cell envelope] => r 1588 23 fwd complex [cytoplasm] | several | - | - | -
r_1588_23_rvs_complex_formation | KLMA_60180_folding [cell envelope] => r 1588 23 rvs complex [cytoplasm] | several | - | - | -
r_1588_24_fwd_complex_formation | KLMA_40096_folding [cell envelope] => r 1588 24 fwd complex [cytoplasm] | several | - | - | -
r_1588_24_rvs_complex_formation | KLMA_40096_folding [cell envelope] => r 1588 24 rvs complex [cytoplasm] | several | - | - | -
r_1588_25_fwd_complex_formation | KLMA_20544_folding [cell envelope] => r 1588 25 fwd complex [cytoplasm] | several | - | - | -
r_1588_25_rvs_complex_formation | KLMA_20544_folding [cell envelope] => r 1588 25 rvs complex [cytoplasm] | several | - | - | -
r_1588_26_fwd_complex_formation | KLMA_70145_folding [cell envelope] => r 1588 26 fwd complex [cytoplasm] | several | - | - | -
r_1588_26_rvs_complex_formation | KLMA_70145_folding [cell envelope] => r 1588 26 rvs complex [cytoplasm] | several | - | - | -
r_1588_27_fwd_complex_formation | KLMA_80101_folding [cell envelope] => r 1588 27 fwd complex [cytoplasm] | several | - | - | -
r_1588_27_rvs_complex_formation | KLMA_80101_folding [cell envelope] => r 1588 27 rvs complex [cytoplasm] | several | - | - | -
r_1588_2_fwd_complex_formation | KLMA_10546_folding [cell envelope] => r 1588 2 fwd complex [cytoplasm] | several | - | - | -
r_1588_2_rvs_complex_formation | KLMA_10546_folding [cell envelope] => r 1588 2 rvs complex [cytoplasm] | several | - | - | -
r_1588_3_fwd_complex_formation | KLMA_10547_folding [cell envelope] => r 1588 3 fwd complex [cytoplasm] | several | - | - | -
r_1588_3_rvs_complex_formation | KLMA_10547_folding [cell envelope] => r 1588 3 rvs complex [cytoplasm] | several | - | - | -
r_1588_4_fwd_complex_formation | KLMA_50032_folding [cell envelope] => r 1588 4 fwd complex [cytoplasm] | several | - | - | -
r_1588_4_rvs_complex_formation | KLMA_50032_folding [cell envelope] => r 1588 4 rvs complex [cytoplasm] | several | - | - | -
r_1588_5_fwd_complex_formation | KLMA_80389_folding [cell envelope] => r 1588 5 fwd complex [cytoplasm] | several | - | - | -
r_1588_5_rvs_complex_formation | KLMA_80389_folding [cell envelope] => r 1588 5 rvs complex [cytoplasm] | several | - | - | -
r_1588_6_fwd_complex_formation | KLMA_70003_folding [cell envelope] => r 1588 6 fwd complex [cytoplasm] | several | - | - | -
r_1588_6_rvs_complex_formation | KLMA_70003_folding [cell envelope] => r 1588 6 rvs complex [cytoplasm] | several | - | - | -
r_1588_7_fwd_complex_formation | KLMA_80273_folding [cell envelope] => r 1588 7 fwd complex [cytoplasm] | several | - | - | -
r_1588_7_rvs_complex_formation | KLMA_80273_folding [cell envelope] => r 1588 7 rvs complex [cytoplasm] | several | - | - | -
r_1588_8_fwd_complex_formation | KLMA_50360_folding [cell envelope] => r 1588 8 fwd complex [cytoplasm] | several | - | - | -
r_1588_8_rvs_complex_formation | KLMA_50360_folding [cell envelope] => r 1588 8 rvs complex [cytoplasm] | several | - | - | -
r_1588_9_fwd_complex_formation | KLMA_50361_folding [cell envelope] => r 1588 9 fwd complex [cytoplasm] | several | - | - | -
r_1588_9_rvs_complex_formation | KLMA_50361_folding [cell envelope] => r 1588 9 rvs complex [cytoplasm] | several | - | - | -
r_1589_10_fwd_complex_formation | KLMA_50362_folding [cell envelope] => r 1589 10 fwd complex [cytoplasm] | several | - | - | -
r_1589_10_rvs_complex_formation | KLMA_50362_folding [cell envelope] => r 1589 10 rvs complex [cytoplasm] | several | - | - | -
r_1589_11_fwd_complex_formation | KLMA_20402_folding [cell envelope] => r 1589 11 fwd complex [cytoplasm] | several | - | - | -
r_1589_11_rvs_complex_formation | KLMA_20402_folding [cell envelope] => r 1589 11 rvs complex [cytoplasm] | several | - | - | -
r_1589_12_fwd_complex_formation | KLMA_20580_folding [cell envelope] => r 1589 12 fwd complex [cytoplasm] | several | - | - | -
r_1589_12_rvs_complex_formation | KLMA_20580_folding [cell envelope] => r 1589 12 rvs complex [cytoplasm] | several | - | - | -
r_1589_14_fwd_complex_formation | KLMA_20830_folding [cell envelope] => r 1589 14 fwd complex [cytoplasm] | several | - | - | -
r_1589_14_rvs_complex_formation | KLMA_20830_folding [cell envelope] => r 1589 14 rvs complex [cytoplasm] | several | - | - | -
r_1589_15_fwd_complex_formation | KLMA_30010_folding [cell envelope] => r 1589 15 fwd complex [cytoplasm] | several | - | - | -
r_1589_15_rvs_complex_formation | KLMA_30010_folding [cell envelope] => r 1589 15 rvs complex [cytoplasm] | several | - | - | -
r_1589_16_fwd_complex_formation | KLMA_30728_folding [cell envelope] => r 1589 16 fwd complex [cytoplasm] | several | - | - | -
r_1589_16_rvs_complex_formation | KLMA_30728_folding [cell envelope] => r 1589 16 rvs complex [cytoplasm] | several | - | - | -
r_1589_17_fwd_complex_formation | KLMA_80005_folding [cell envelope] => r 1589 17 fwd complex [cytoplasm] | several | - | - | -
r_1589_17_rvs_complex_formation | KLMA_80005_folding [cell envelope] => r 1589 17 rvs complex [cytoplasm] | several | - | - | -
r_1589_18_fwd_complex_formation | KLMA_20638_folding [cell envelope] => r 1589 18 fwd complex [cytoplasm] | several | - | - | -
r_1589_18_rvs_complex_formation | KLMA_20638_folding [cell envelope] => r 1589 18 rvs complex [cytoplasm] | several | - | - | -
r_1589_19_fwd_complex_formation | KLMA_50363_folding [cell envelope] => r 1589 19 fwd complex [cytoplasm] | several | - | - | -
r_1589_19_rvs_complex_formation | KLMA_50363_folding [cell envelope] => r 1589 19 rvs complex [cytoplasm] | several | - | - | -
r_1589_1_fwd_complex_formation | KLMA_10545_folding [cell envelope] => r 1589 1 fwd complex [cytoplasm] | several | - | - | -
r_1589_1_rvs_complex_formation | KLMA_10545_folding [cell envelope] => r 1589 1 rvs complex [cytoplasm] | several | - | - | -
r_1589_20_fwd_complex_formation | KLMA_50364_folding [cell envelope] => r 1589 20 fwd complex [cytoplasm] | several | - | - | -
r_1589_20_rvs_complex_formation | KLMA_50364_folding [cell envelope] => r 1589 20 rvs complex [cytoplasm] | several | - | - | -
r_1589_21_fwd_complex_formation | KLMA_60507_folding [cell envelope] => r 1589 21 fwd complex [cytoplasm] | several | - | - | -
r_1589_21_rvs_complex_formation | KLMA_60507_folding [cell envelope] => r 1589 21 rvs complex [cytoplasm] | several | - | - | -
r_1589_22_fwd_complex_formation | KLMA_30607_folding [cell envelope] => r 1589 22 fwd complex [cytoplasm] | several | - | - | -
r_1589_22_rvs_complex_formation | KLMA_30607_folding [cell envelope] => r 1589 22 rvs complex [cytoplasm] | several | - | - | -
r_1589_23_fwd_complex_formation | KLMA_60180_folding [cell envelope] => r 1589 23 fwd complex [cytoplasm] | several | - | - | -
r_1589_23_rvs_complex_formation | KLMA_60180_folding [cell envelope] => r 1589 23 rvs complex [cytoplasm] | several | - | - | -
r_1589_24_fwd_complex_formation | KLMA_70145_folding [cell envelope] => r 1589 24 fwd complex [cytoplasm] | several | - | - | -
r_1589_24_rvs_complex_formation | KLMA_70145_folding [cell envelope] => r 1589 24 rvs complex [cytoplasm] | several | - | - | -
r_1589_25_fwd_complex_formation | KLMA_80101_folding [cell envelope] => r 1589 25 fwd complex [cytoplasm] | several | - | - | -
r_1589_25_rvs_complex_formation | KLMA_80101_folding [cell envelope] => r 1589 25 rvs complex [cytoplasm] | several | - | - | -
r_1589_2_fwd_complex_formation | KLMA_10546_folding [cell envelope] => r 1589 2 fwd complex [cytoplasm] | several | - | - | -
r_1589_2_rvs_complex_formation | KLMA_10546_folding [cell envelope] => r 1589 2 rvs complex [cytoplasm] | several | - | - | -
r_1589_3_fwd_complex_formation | KLMA_10547_folding [cell envelope] => r 1589 3 fwd complex [cytoplasm] | several | - | - | -
r_1589_3_rvs_complex_formation | KLMA_10547_folding [cell envelope] => r 1589 3 rvs complex [cytoplasm] | several | - | - | -
r_1589_4_fwd_complex_formation | KLMA_50032_folding [cell envelope] => r 1589 4 fwd complex [cytoplasm] | several | - | - | -
r_1589_4_rvs_complex_formation | KLMA_50032_folding [cell envelope] => r 1589 4 rvs complex [cytoplasm] | several | - | - | -
r_1589_5_fwd_complex_formation | KLMA_80389_folding [cell envelope] => r 1589 5 fwd complex [cytoplasm] | several | - | - | -
r_1589_5_rvs_complex_formation | KLMA_80389_folding [cell envelope] => r 1589 5 rvs complex [cytoplasm] | several | - | - | -
r_1589_6_fwd_complex_formation | KLMA_70003_folding [cell envelope] => r 1589 6 fwd complex [cytoplasm] | several | - | - | -
r_1589_6_rvs_complex_formation | KLMA_70003_folding [cell envelope] => r 1589 6 rvs complex [cytoplasm] | several | - | - | -
r_1589_7_fwd_complex_formation | KLMA_80273_folding [cell envelope] => r 1589 7 fwd complex [cytoplasm] | several | - | - | -
r_1589_7_rvs_complex_formation | KLMA_80273_folding [cell envelope] => r 1589 7 rvs complex [cytoplasm] | several | - | - | -
r_1589_8_fwd_complex_formation | KLMA_50360_folding [cell envelope] => r 1589 8 fwd complex [cytoplasm] | several | - | - | -
r_1589_8_rvs_complex_formation | KLMA_50360_folding [cell envelope] => r 1589 8 rvs complex [cytoplasm] | several | - | - | -
r_1589_9_fwd_complex_formation | KLMA_50361_folding [cell envelope] => r 1589 9 fwd complex [cytoplasm] | several | - | - | -
r_1589_9_rvs_complex_formation | KLMA_50361_folding [cell envelope] => r 1589 9 rvs complex [cytoplasm] | several | - | - | -
r_1590_10_fwd_complex_formation | KLMA_50362_folding [cell envelope] => r 1590 10 fwd complex [cytoplasm] | several | - | - | -
r_1590_10_rvs_complex_formation | KLMA_50362_folding [cell envelope] => r 1590 10 rvs complex [cytoplasm] | several | - | - | -
r_1590_11_fwd_complex_formation | KLMA_20402_folding [cell envelope] => r 1590 11 fwd complex [cytoplasm] | several | - | - | -
r_1590_11_rvs_complex_formation | KLMA_20402_folding [cell envelope] => r 1590 11 rvs complex [cytoplasm] | several | - | - | -
r_1590_12_fwd_complex_formation | KLMA_20580_folding [cell envelope] => r 1590 12 fwd complex [cytoplasm] | several | - | - | -
r_1590_12_rvs_complex_formation | KLMA_20580_folding [cell envelope] => r 1590 12 rvs complex [cytoplasm] | several | - | - | -
r_1590_14_fwd_complex_formation | KLMA_20830_folding [cell envelope] => r 1590 14 fwd complex [cytoplasm] | several | - | - | -
r_1590_14_rvs_complex_formation | KLMA_20830_folding [cell envelope] => r 1590 14 rvs complex [cytoplasm] | several | - | - | -
r_1590_15_fwd_complex_formation | KLMA_30010_folding [cell envelope] => r 1590 15 fwd complex [cytoplasm] | several | - | - | -
r_1590_15_rvs_complex_formation | KLMA_30010_folding [cell envelope] => r 1590 15 rvs complex [cytoplasm] | several | - | - | -
r_1590_16_fwd_complex_formation | KLMA_30728_folding [cell envelope] => r 1590 16 fwd complex [cytoplasm] | several | - | - | -
r_1590_16_rvs_complex_formation | KLMA_30728_folding [cell envelope] => r 1590 16 rvs complex [cytoplasm] | several | - | - | -
r_1590_17_fwd_complex_formation | KLMA_80005_folding [cell envelope] => r 1590 17 fwd complex [cytoplasm] | several | - | - | -
r_1590_17_rvs_complex_formation | KLMA_80005_folding [cell envelope] => r 1590 17 rvs complex [cytoplasm] | several | - | - | -
r_1590_18_fwd_complex_formation | KLMA_20638_folding [cell envelope] => r 1590 18 fwd complex [cytoplasm] | several | - | - | -
r_1590_18_rvs_complex_formation | KLMA_20638_folding [cell envelope] => r 1590 18 rvs complex [cytoplasm] | several | - | - | -
r_1590_19_fwd_complex_formation | KLMA_50363_folding [cell envelope] => r 1590 19 fwd complex [cytoplasm] | several | - | - | -
r_1590_19_rvs_complex_formation | KLMA_50363_folding [cell envelope] => r 1590 19 rvs complex [cytoplasm] | several | - | - | -
r_1590_1_fwd_complex_formation | KLMA_10545_folding [cell envelope] => r 1590 1 fwd complex [cytoplasm] | several | - | - | -
r_1590_1_rvs_complex_formation | KLMA_10545_folding [cell envelope] => r 1590 1 rvs complex [cytoplasm] | several | - | - | -
r_1590_20_fwd_complex_formation | KLMA_50364_folding [cell envelope] => r 1590 20 fwd complex [cytoplasm] | several | - | - | -
r_1590_20_rvs_complex_formation | KLMA_50364_folding [cell envelope] => r 1590 20 rvs complex [cytoplasm] | several | - | - | -
r_1590_21_fwd_complex_formation | KLMA_60507_folding [cell envelope] => r 1590 21 fwd complex [cytoplasm] | several | - | - | -
r_1590_21_rvs_complex_formation | KLMA_60507_folding [cell envelope] => r 1590 21 rvs complex [cytoplasm] | several | - | - | -
r_1590_22_fwd_complex_formation | KLMA_30607_folding [cell envelope] => r 1590 22 fwd complex [cytoplasm] | several | - | - | -
r_1590_22_rvs_complex_formation | KLMA_30607_folding [cell envelope] => r 1590 22 rvs complex [cytoplasm] | several | - | - | -
r_1590_23_fwd_complex_formation | KLMA_60180_folding [cell envelope] => r 1590 23 fwd complex [cytoplasm] | several | - | - | -
r_1590_23_rvs_complex_formation | KLMA_60180_folding [cell envelope] => r 1590 23 rvs complex [cytoplasm] | several | - | - | -
r_1590_24_fwd_complex_formation | KLMA_70145_folding [cell envelope] => r 1590 24 fwd complex [cytoplasm] | several | - | - | -
r_1590_24_rvs_complex_formation | KLMA_70145_folding [cell envelope] => r 1590 24 rvs complex [cytoplasm] | several | - | - | -
r_1590_25_fwd_complex_formation | KLMA_80101_folding [cell envelope] => r 1590 25 fwd complex [cytoplasm] | several | - | - | -
r_1590_25_rvs_complex_formation | KLMA_80101_folding [cell envelope] => r 1590 25 rvs complex [cytoplasm] | several | - | - | -
r_1590_2_fwd_complex_formation | KLMA_10546_folding [cell envelope] => r 1590 2 fwd complex [cytoplasm] | several | - | - | -
r_1590_2_rvs_complex_formation | KLMA_10546_folding [cell envelope] => r 1590 2 rvs complex [cytoplasm] | several | - | - | -
r_1590_3_fwd_complex_formation | KLMA_10547_folding [cell envelope] => r 1590 3 fwd complex [cytoplasm] | several | - | - | -
r_1590_3_rvs_complex_formation | KLMA_10547_folding [cell envelope] => r 1590 3 rvs complex [cytoplasm] | several | - | - | -
r_1590_4_fwd_complex_formation | KLMA_50032_folding [cell envelope] => r 1590 4 fwd complex [cytoplasm] | several | - | - | -
r_1590_4_rvs_complex_formation | KLMA_50032_folding [cell envelope] => r 1590 4 rvs complex [cytoplasm] | several | - | - | -
r_1590_5_fwd_complex_formation | KLMA_80389_folding [cell envelope] => r 1590 5 fwd complex [cytoplasm] | several | - | - | -
r_1590_5_rvs_complex_formation | KLMA_80389_folding [cell envelope] => r 1590 5 rvs complex [cytoplasm] | several | - | - | -
r_1590_6_fwd_complex_formation | KLMA_70003_folding [cell envelope] => r 1590 6 fwd complex [cytoplasm] | several | - | - | -
r_1590_6_rvs_complex_formation | KLMA_70003_folding [cell envelope] => r 1590 6 rvs complex [cytoplasm] | several | - | - | -
r_1590_7_fwd_complex_formation | KLMA_80273_folding [cell envelope] => r 1590 7 fwd complex [cytoplasm] | several | - | - | -
r_1590_7_rvs_complex_formation | KLMA_80273_folding [cell envelope] => r 1590 7 rvs complex [cytoplasm] | several | - | - | -
r_1590_8_fwd_complex_formation | KLMA_50360_folding [cell envelope] => r 1590 8 fwd complex [cytoplasm] | several | - | - | -
r_1590_8_rvs_complex_formation | KLMA_50360_folding [cell envelope] => r 1590 8 rvs complex [cytoplasm] | several | - | - | -
r_1590_9_fwd_complex_formation | KLMA_50361_folding [cell envelope] => r 1590 9 fwd complex [cytoplasm] | several | - | - | -
r_1590_9_rvs_complex_formation | KLMA_50361_folding [cell envelope] => r 1590 9 rvs complex [cytoplasm] | several | - | - | -
r_1602_fwd_complex_formation | KLMA_60040_folding [cell envelope] => r 1602 fwd complex [cytoplasm] | several | - | - | -
r_1602_rvs_complex_formation | KLMA_60040_folding [cell envelope] => r 1602 rvs complex [cytoplasm] | several | - | - | -
r_1607_fwd_complex_formation | KLMA_60040_folding [cell envelope] => r 1607 fwd complex [cytoplasm] | several | - | - | -
r_1607_rvs_complex_formation | KLMA_60040_folding [cell envelope] => r 1607 rvs complex [cytoplasm] | several | - | - | -
r_1608_2_fwd_complex_formation | KLMA_60040_folding [cell envelope] => r 1608 2 fwd complex [cytoplasm] | several | - | - | -
r_1608_2_rvs_complex_formation | KLMA_60040_folding [cell envelope] => r 1608 2 rvs complex [cytoplasm] | several | - | - | -
r_1610_2_fwd_complex_formation | KLMA_60040_folding [cell envelope] => r 1610 2 fwd complex [cytoplasm] | several | - | - | -
r_1610_2_rvs_complex_formation | KLMA_60040_folding [cell envelope] => r 1610 2 rvs complex [cytoplasm] | several | - | - | -
r_1619_fwd_complex_formation | KLMA_60040_folding [cell envelope] => r 1619 fwd complex [cytoplasm] | several | - | - | -
r_1619_rvs_complex_formation | KLMA_60040_folding [cell envelope] => r 1619 rvs complex [cytoplasm] | several | - | - | -
r_1628_fwd_complex_formation | KLMA_60040_folding [cell envelope] => r 1628 fwd complex [cytoplasm] | several | - | - | -
r_1628_rvs_complex_formation | KLMA_60040_folding [cell envelope] => r 1628 rvs complex [cytoplasm] | several | - | - | -
r_1639_2_fwd_complex_formation | KLMA_60040_folding [cell envelope] => r 1639 2 fwd complex [cytoplasm] | several | - | - | -
r_1639_2_rvs_complex_formation | KLMA_60040_folding [cell envelope] => r 1639 2 rvs complex [cytoplasm] | several | - | - | -
r_1640_fwd_complex_formation | KLMA_60040_folding [cell envelope] => r 1640 fwd complex [cytoplasm] | several | - | - | -
r_1640_rvs_complex_formation | KLMA_60040_folding [cell envelope] => r 1640 rvs complex [cytoplasm] | several | - | - | -
r_1643_10_fwd_complex_formation | KLMA_70001_folding [cell envelope] => r 1643 10 fwd complex [cytoplasm] | several | - | - | -
r_1643_10_rvs_complex_formation | KLMA_70001_folding [cell envelope] => r 1643 10 rvs complex [cytoplasm] | several | - | - | -
r_1643_12_fwd_complex_formation | KLMA_20151_folding [cell envelope] => r 1643 12 fwd complex [cytoplasm] | several | - | - | -
r_1643_12_rvs_complex_formation | KLMA_20151_folding [cell envelope] => r 1643 12 rvs complex [cytoplasm] | several | - | - | -
r_1643_13_fwd_complex_formation | KLMA_40084_folding [cell envelope] => r 1643 13 fwd complex [cytoplasm] | several | - | - | -
r_1643_13_rvs_complex_formation | KLMA_40084_folding [cell envelope] => r 1643 13 rvs complex [cytoplasm] | several | - | - | -
r_1643_14_fwd_complex_formation | KLMA_50139_folding [cell envelope] => r 1643 14 fwd complex [cytoplasm] | several | - | - | -
r_1643_14_rvs_complex_formation | KLMA_50139_folding [cell envelope] => r 1643 14 rvs complex [cytoplasm] | several | - | - | -
r_1643_7_fwd_complex_formation | KLMA_30001_folding [cell envelope] => r 1643 7 fwd complex [cytoplasm] | several | - | - | -
r_1643_7_rvs_complex_formation | KLMA_30001_folding [cell envelope] => r 1643 7 rvs complex [cytoplasm] | several | - | - | -
r_1643_8_fwd_complex_formation | KLMA_50001_folding [cell envelope] => r 1643 8 fwd complex [cytoplasm] | several | - | - | -
r_1643_8_rvs_complex_formation | KLMA_50001_folding [cell envelope] => r 1643 8 rvs complex [cytoplasm] | several | - | - | -
r_1643_9_fwd_complex_formation | KLMA_60558_folding [cell envelope] => r 1643 9 fwd complex [cytoplasm] | several | - | - | -
r_1643_9_rvs_complex_formation | KLMA_60558_folding [cell envelope] => r 1643 9 rvs complex [cytoplasm] | several | - | - | -
r_1644_11_fwd_complex_formation | KLMA_20151_folding [cell envelope] => r 1644 11 fwd complex [cytoplasm] | several | - | - | -
r_1644_11_rvs_complex_formation | KLMA_20151_folding [cell envelope] => r 1644 11 rvs complex [cytoplasm] | several | - | - | -
r_1644_12_fwd_complex_formation | KLMA_40084_folding [cell envelope] => r 1644 12 fwd complex [cytoplasm] | several | - | - | -
r_1644_12_rvs_complex_formation | KLMA_40084_folding [cell envelope] => r 1644 12 rvs complex [cytoplasm] | several | - | - | -
r_1644_13_fwd_complex_formation | KLMA_50139_folding [cell envelope] => r 1644 13 fwd complex [cytoplasm] | several | - | - | -
r_1644_13_rvs_complex_formation | KLMA_50139_folding [cell envelope] => r 1644 13 rvs complex [cytoplasm] | several | - | - | -
r_1644_6_fwd_complex_formation | KLMA_30001_folding [cell envelope] => r 1644 6 fwd complex [cytoplasm] | several | - | - | -
r_1644_6_rvs_complex_formation | KLMA_30001_folding [cell envelope] => r 1644 6 rvs complex [cytoplasm] | several | - | - | -
r_1644_7_fwd_complex_formation | KLMA_50001_folding [cell envelope] => r 1644 7 fwd complex [cytoplasm] | several | - | - | -
r_1644_7_rvs_complex_formation | KLMA_50001_folding [cell envelope] => r 1644 7 rvs complex [cytoplasm] | several | - | - | -
r_1644_8_fwd_complex_formation | KLMA_60558_folding [cell envelope] => r 1644 8 fwd complex [cytoplasm] | several | - | - | -
r_1644_8_rvs_complex_formation | KLMA_60558_folding [cell envelope] => r 1644 8 rvs complex [cytoplasm] | several | - | - | -
r_1644_9_fwd_complex_formation | KLMA_70001_folding [cell envelope] => r 1644 9 fwd complex [cytoplasm] | several | - | - | -
r_1644_9_rvs_complex_formation | KLMA_70001_folding [cell envelope] => r 1644 9 rvs complex [cytoplasm] | several | - | - | -
r_1646_2_fwd_complex_formation | KLMA_60040_folding [cell envelope] => r 1646 2 fwd complex [cytoplasm] | several | - | - | -
r_1646_2_rvs_complex_formation | KLMA_60040_folding [cell envelope] => r 1646 2 rvs complex [cytoplasm] | several | - | - | -
r_1647_fwd_complex_formation | KLMA_60040_folding [cell envelope] => r 1647 fwd complex [cytoplasm] | several | - | - | -
r_1647_rvs_complex_formation | KLMA_60040_folding [cell envelope] => r 1647 rvs complex [cytoplasm] | several | - | - | -
r_1649_fwd_complex_formation | KLMA_60040_folding [cell envelope] => r 1649 fwd complex [cytoplasm] | several | - | - | -
r_1649_rvs_complex_formation | KLMA_60040_folding [cell envelope] => r 1649 rvs complex [cytoplasm] | several | - | - | -
r_1653_2_fwd_complex_formation | KLMA_60040_folding [cell envelope] => r 1653 2 fwd complex [cytoplasm] | several | - | - | -
r_1653_2_rvs_complex_formation | KLMA_60040_folding [cell envelope] => r 1653 2 rvs complex [cytoplasm] | several | - | - | -
r_1654_fwd_complex_formation | KLMA_60040_folding [cell envelope] => r 1654 fwd complex [cytoplasm] | several | - | - | -
r_1654_rvs_complex_formation | KLMA_60040_folding [cell envelope] => r 1654 rvs complex [cytoplasm] | several | - | - | -
r_1658_11_fwd_complex_formation | KLMA_20151_folding [cell envelope] => r 1658 11 fwd complex [cytoplasm] | several | - | - | -
r_1658_11_rvs_complex_formation | KLMA_20151_folding [cell envelope] => r 1658 11 rvs complex [cytoplasm] | several | - | - | -
r_1658_12_fwd_complex_formation | KLMA_40084_folding [cell envelope] => r 1658 12 fwd complex [cytoplasm] | several | - | - | -
r_1658_12_rvs_complex_formation | KLMA_40084_folding [cell envelope] => r 1658 12 rvs complex [cytoplasm] | several | - | - | -
r_1658_13_fwd_complex_formation | KLMA_50139_folding [cell envelope] => r 1658 13 fwd complex [cytoplasm] | several | - | - | -
r_1658_13_rvs_complex_formation | KLMA_50139_folding [cell envelope] => r 1658 13 rvs complex [cytoplasm] | several | - | - | -
r_1658_6_fwd_complex_formation | KLMA_30001_folding [cell envelope] => r 1658 6 fwd complex [cytoplasm] | several | - | - | -
r_1658_6_rvs_complex_formation | KLMA_30001_folding [cell envelope] => r 1658 6 rvs complex [cytoplasm] | several | - | - | -
r_1658_7_fwd_complex_formation | KLMA_50001_folding [cell envelope] => r 1658 7 fwd complex [cytoplasm] | several | - | - | -
r_1658_7_rvs_complex_formation | KLMA_50001_folding [cell envelope] => r 1658 7 rvs complex [cytoplasm] | several | - | - | -
r_1658_8_fwd_complex_formation | KLMA_60558_folding [cell envelope] => r 1658 8 fwd complex [cytoplasm] | several | - | - | -
r_1658_8_rvs_complex_formation | KLMA_60558_folding [cell envelope] => r 1658 8 rvs complex [cytoplasm] | several | - | - | -
r_1658_9_fwd_complex_formation | KLMA_70001_folding [cell envelope] => r 1658 9 fwd complex [cytoplasm] | several | - | - | -
r_1658_9_rvs_complex_formation | KLMA_70001_folding [cell envelope] => r 1658 9 rvs complex [cytoplasm] | several | - | - | -
r_1661_11_fwd_complex_formation | KLMA_20151_folding [cell envelope] => r 1661 11 fwd complex [cytoplasm] | several | - | - | -
r_1661_11_rvs_complex_formation | KLMA_20151_folding [cell envelope] => r 1661 11 rvs complex [cytoplasm] | several | - | - | -
r_1661_12_fwd_complex_formation | KLMA_40084_folding [cell envelope] => r 1661 12 fwd complex [cytoplasm] | several | - | - | -
r_1661_12_rvs_complex_formation | KLMA_40084_folding [cell envelope] => r 1661 12 rvs complex [cytoplasm] | several | - | - | -
r_1661_13_fwd_complex_formation | KLMA_50139_folding [cell envelope] => r 1661 13 fwd complex [cytoplasm] | several | - | - | -
r_1661_13_rvs_complex_formation | KLMA_50139_folding [cell envelope] => r 1661 13 rvs complex [cytoplasm] | several | - | - | -
r_1661_6_fwd_complex_formation | KLMA_30001_folding [cell envelope] => r 1661 6 fwd complex [cytoplasm] | several | - | - | -
r_1661_6_rvs_complex_formation | KLMA_30001_folding [cell envelope] => r 1661 6 rvs complex [cytoplasm] | several | - | - | -
r_1661_7_fwd_complex_formation | KLMA_50001_folding [cell envelope] => r 1661 7 fwd complex [cytoplasm] | several | - | - | -
r_1661_7_rvs_complex_formation | KLMA_50001_folding [cell envelope] => r 1661 7 rvs complex [cytoplasm] | several | - | - | -
r_1661_8_fwd_complex_formation | KLMA_60558_folding [cell envelope] => r 1661 8 fwd complex [cytoplasm] | several | - | - | -
r_1661_8_rvs_complex_formation | KLMA_60558_folding [cell envelope] => r 1661 8 rvs complex [cytoplasm] | several | - | - | -
r_1661_9_fwd_complex_formation | KLMA_70001_folding [cell envelope] => r 1661 9 fwd complex [cytoplasm] | several | - | - | -
r_1661_9_rvs_complex_formation | KLMA_70001_folding [cell envelope] => r 1661 9 rvs complex [cytoplasm] | several | - | - | -
r_1666_11_fwd_complex_formation | KLMA_20151_folding [cell envelope] => r 1666 11 fwd complex [cytoplasm] | several | - | - | -
r_1666_11_rvs_complex_formation | KLMA_20151_folding [cell envelope] => r 1666 11 rvs complex [cytoplasm] | several | - | - | -
r_1666_12_fwd_complex_formation | KLMA_40084_folding [cell envelope] => r 1666 12 fwd complex [cytoplasm] | several | - | - | -
r_1666_12_rvs_complex_formation | KLMA_40084_folding [cell envelope] => r 1666 12 rvs complex [cytoplasm] | several | - | - | -
r_1666_13_fwd_complex_formation | KLMA_50139_folding [cell envelope] => r 1666 13 fwd complex [cytoplasm] | several | - | - | -
r_1666_13_rvs_complex_formation | KLMA_50139_folding [cell envelope] => r 1666 13 rvs complex [cytoplasm] | several | - | - | -
r_1666_6_fwd_complex_formation | KLMA_30001_folding [cell envelope] => r 1666 6 fwd complex [cytoplasm] | several | - | - | -
r_1666_6_rvs_complex_formation | KLMA_30001_folding [cell envelope] => r 1666 6 rvs complex [cytoplasm] | several | - | - | -
r_1666_7_fwd_complex_formation | KLMA_50001_folding [cell envelope] => r 1666 7 fwd complex [cytoplasm] | several | - | - | -
r_1666_7_rvs_complex_formation | KLMA_50001_folding [cell envelope] => r 1666 7 rvs complex [cytoplasm] | several | - | - | -
r_1666_8_fwd_complex_formation | KLMA_60558_folding [cell envelope] => r 1666 8 fwd complex [cytoplasm] | several | - | - | -
r_1666_8_rvs_complex_formation | KLMA_60558_folding [cell envelope] => r 1666 8 rvs complex [cytoplasm] | several | - | - | -
r_1666_9_fwd_complex_formation | KLMA_70001_folding [cell envelope] => r 1666 9 fwd complex [cytoplasm] | several | - | - | -
r_1666_9_rvs_complex_formation | KLMA_70001_folding [cell envelope] => r 1666 9 rvs complex [cytoplasm] | several | - | - | -
r_1668_2_fwd_complex_formation | KLMA_60040_folding [cell envelope] => r 1668 2 fwd complex [cytoplasm] | several | - | - | -
r_1668_2_rvs_complex_formation | KLMA_60040_folding [cell envelope] => r 1668 2 rvs complex [cytoplasm] | several | - | - | -
r_1669_fwd_complex_formation | KLMA_60040_folding [cell envelope] => r 1669 fwd complex [cytoplasm] | several | - | - | -
r_1669_rvs_complex_formation | KLMA_60040_folding [cell envelope] => r 1669 rvs complex [cytoplasm] | several | - | - | -
r_1671_1_fwd_complex_formation | KLMA_20830_folding [cell envelope] => r 1671 1 fwd complex [cytoplasm] | several | - | - | -
r_1671_1_rvs_complex_formation | KLMA_20830_folding [cell envelope] => r 1671 1 rvs complex [cytoplasm] | several | - | - | -
r_1671_2_fwd_complex_formation | KLMA_30010_folding [cell envelope] => r 1671 2 fwd complex [cytoplasm] | several | - | - | -
r_1671_2_rvs_complex_formation | KLMA_30010_folding [cell envelope] => r 1671 2 rvs complex [cytoplasm] | several | - | - | -
r_1671_3_fwd_complex_formation | KLMA_30728_folding [cell envelope] => r 1671 3 fwd complex [cytoplasm] | several | - | - | -
r_1671_3_rvs_complex_formation | KLMA_30728_folding [cell envelope] => r 1671 3 rvs complex [cytoplasm] | several | - | - | -
r_1671_4_fwd_complex_formation | KLMA_80005_folding [cell envelope] => r 1671 4 fwd complex [cytoplasm] | several | - | - | -
r_1671_4_rvs_complex_formation | KLMA_80005_folding [cell envelope] => r 1671 4 rvs complex [cytoplasm] | several | - | - | -
r_1687_2_fwd_complex_formation | KLMA_60040_folding [cell envelope] => r 1687 2 fwd complex [cytoplasm] | several | - | - | -
r_1687_2_rvs_complex_formation | KLMA_60040_folding [cell envelope] => r 1687 2 rvs complex [cytoplasm] | several | - | - | -
r_1700_2_fwd_complex_formation | KLMA_60040_folding [cell envelope] => r 1700 2 fwd complex [cytoplasm] | several | - | - | -
r_1700_2_rvs_complex_formation | KLMA_60040_folding [cell envelope] => r 1700 2 rvs complex [cytoplasm] | several | - | - | -
r_1702_2_fwd_complex_formation | KLMA_60040_folding [cell envelope] => r 1702 2 fwd complex [cytoplasm] | several | - | - | -
r_1702_2_rvs_complex_formation | KLMA_60040_folding [cell envelope] => r 1702 2 rvs complex [cytoplasm] | several | - | - | -
r_1719_2_fwd_complex_formation | KLMA_60040_folding [cell envelope] => r 1719 2 fwd complex [cytoplasm] | several | - | - | -
r_1719_2_rvs_complex_formation | KLMA_60040_folding [cell envelope] => r 1719 2 rvs complex [cytoplasm] | several | - | - | -
KLMA_20829_DSB_ERNG_NG_OSTC_complex ER N-glycosylation | 9 Glucose(3)Mannose(9)GlucoseNAc(2)-PP-dolichol [endoplasmic reticulum] + KLMA_20829_DSB [endoplasmic reticulum] => 9 dolichyl phosphate[endoplasmic reticulum] + KLMA_20829_DSB_G3M9 [endoplasmic reticulum] | several | - | - | -
KLMA_10049_DSB_ERNG_NG_OSTC_complex ER N-glycosylation | Glucose(3)Mannose(9)GlucoseNAc(2)-PP-dolichol [endoplasmic reticulum] + KLMA_10049_DSB [endoplasmic reticulum] => dolichyl phosphate[endoplasmic reticulum] + KLMA_10049_DSB_G3M9 [endoplasmic reticulum] | several | - | - | -
KLMA_20667_DSB_ERNG_NG_OSTC_complex ER N-glycosylation | 5 Glucose(3)Mannose(9)GlucoseNAc(2)-PP-dolichol [endoplasmic reticulum] + KLMA_20667_DSB [endoplasmic reticulum] => 5 dolichyl phosphate[endoplasmic reticulum] + KLMA_20667_DSB_G3M9 [endoplasmic reticulum] | several | - | - | -
hLF_DSB_ERNG_NG_OSTC_complex ER N-glycosylation | 4 Glucose(3)Mannose(9)GlucoseNAc(2)-PP-dolichol [endoplasmic reticulum] + hLF_DSB [endoplasmic reticulum] => 4 dolichyl phosphate[endoplasmic reticulum] + hLF_DSB_G3M9 [endoplasmic reticulum] | several | - | - | -

Subsystem: Transport